. (ModelSEED/MicrobiomeNotebooks): Carbon fixation in photosynthetic organisms
Organism: Dorea formicigenerans ATCC 27755
3 reactions and 4 genes.
The model file names no subsystems; reactions are grouped by the subsystem or pathway that their identifiers have in BiGG, VMH, KEGG or MetaCyc, so a group may be only a fragment of its pathway.

- Sedoheptulose 1,7-bisphosphate ⇌ Glycerone-phosphate + D-Erythrose4-phosphate in the cytosol. Sedoheptulose 1,7-bisphosphate D-glyceraldehyde-3-phosphate-lyase (EC 4.1.2.-, 4.1.2.13), encoded by PEIHBN_00855.
- Phosphate + D-fructose-6-phosphate ⇌ H2O + Acetylphosphate + D-Erythrose4-phosphate in the cytosol. D-fructose-6-phosphate D-erythrose-4-phosphate-lyase (adding phosphate; acetyl-phosphate-forming) (EC 4.1.2.22), encoded by PEIHBN_14445.
- D-fructose-6-phosphate + Glyceraldehyde3-phosphate ⇌ D-Xylulose5-phosphate + D-Erythrose4-phosphate in the cytosol. D-Fructose 6-phosphate:D-glyceraldehyde-3-phosphate glycolaldehyde transferase (EC 2.2.1.1), encoded by PEIHBN_04460 or PEIHBN_04465 or PEIHBN_04465 or PEIHBN_04460.